A KEGG organism pathway
Organism: Chloroflexus aurantiacus Y-400-fl (Prokaryotes > Bacteria > Chloroflexota > Chloroflexus)
Genes are placed on KEGG's reference pathway by orthology. The organism may not use every step.

Reaction sequence 1
1. L-Glutamate => N-Acetyl-L-glutamate. Acetyl-CoA + L-Glutamate <=> CoA + N-Acetyl-L-glutamate (R00259, EC 2.3.1.1). Catalysed by amino-acid N-acetyltransferase: Chy400_3609; glutamate N-acetyltransferase / amino-acid N-acetyltransferase: Chy400_1372, Chy400_3612.
2. N-Acetyl-L-glutamate => N-Acetyl-L-glutamate 5-phosphate. ATP + N-Acetyl-L-glutamate <=> ADP + N-Acetyl-L-glutamate 5-phosphate (R02649, EC 2.7.2.8). Catalysed by acetylglutamate kinase: Chy400_3668.
3. N-Acetyl-L-glutamate 5-phosphate => N-Acetyl-L-glutamate 5-semialdehyde. N-Acetyl-L-glutamate 5-semialdehyde + Orthophosphate + NADP+ <=> N-Acetyl-L-glutamate 5-phosphate + NADPH + H+ (R03443, EC 1.2.1.38). Catalysed by N-acetyl-gamma-glutamyl-phosphate reductase: Chy400_3717.
4. N-Acetyl-L-glutamate 5-semialdehyde => N-Acetylornithine. N-Acetylornithine + 2-Oxoglutarate <=> N-Acetyl-L-glutamate 5-semialdehyde + L-Glutamate (R02283, EC 2.6.1.11). Catalysed by acetylornithine/N-succinyldiaminopimelate aminotransferase: Chy400_2094.
5. N-Acetylornithine => L-Ornithine. N-Acetylornithine + H2O <=> Acetate + L-Ornithine (R00669, EC 3.5.1.16). Catalysed by acetylornithine deacetylase: Chy400_2846. Alternatively: N-Acetylornithine + L-Glutamate <=> L-Ornithine + N-Acetyl-L-glutamate (R02282, EC 2.3.1.35). Catalysed by glutamate N-acetyltransferase / amino-acid N-acetyltransferase: Chy400_1372, Chy400_3612.

Reaction sequence 2
1. Carbamoyl phosphate + L-Ornithine => L-Citrulline. Carbamoyl phosphate + L-Ornithine <=> Orthophosphate + L-Citrulline (R01398, EC 2.1.3.3). Catalysed by ornithine carbamoyltransferase: Chy400_1715.
2. L-Citrulline + L-Aspartate => N-(L-Arginino)succinate. ATP + L-Citrulline + L-Aspartate <=> AMP + Diphosphate + N-(L-Arginino)succinate (R01954, EC 6.3.4.5). Catalysed by argininosuccinate synthase: Chy400_3823.
3. N-(L-Arginino)succinate => L-Arginine + Fumarate. N-(L-Arginino)succinate <=> Fumarate + L-Arginine (R01086, EC 4.3.2.1). Catalysed by argininosuccinate lyase: Chy400_3610.

Reaction sequence 3 (genes listed for only part of it)
1. Ammonia => L-Glutamine. ATP + L-Glutamate + Ammonia <=> ADP + Orthophosphate + L-Glutamine (R00253, EC 6.3.1.2). Catalysed by glutamine synthetase: Chy400_0916, Chy400_1571, Chy400_3659.
2. L-Glutamine => Carbamoyl phosphate. 2 ATP + L-Glutamine + HCO3- + H2O <=> 2 ADP + Orthophosphate + L-Glutamate + Carbamoyl phosphate (R00575, EC 6.3.5.5). Catalysed by carbamoyl-phosphate synthase large subunit: Chy400_1918; carbamoyl-phosphate synthase small subunit: Chy400_0938.
3. Carbamoyl phosphate => L-Citrulline. Reaction R01398 (Chy400_1715), as in step 1 of reaction sequence 2.
4. L-Citrulline => N-(L-Arginino)succinate. Reaction R01954 (Chy400_3823), as in step 2 of reaction sequence 2.
5. N-(L-Arginino)succinate => L-Arginine. Reaction R01086 (Chy400_3610), as in step 3 of reaction sequence 2.
6. L-Arginine => CO2 + Ammonia. Reaction R13308. No gene is listed for this step.

Reaction sequence 4 (genes listed for only part of it)
1. L-Glutamate => LysW-L-glutamate. Reaction R10929. No gene is listed for this step.
2. LysW-L-glutamate => LysW-L-glutamyl 5-phosphate. LysW-L-glutamate + ATP <=> LysW-L-glutamyl 5-phosphate + ADP (R10930, EC 2.7.2.19). Catalysed by [amino group carrier protein]-L-2-aminoadipate/L-glutamate 6-kinase: Chy400_1190.
3. LysW-L-glutamyl 5-phosphate => LysW-L-glutamate 5-semialdehyde. LysW-L-glutamyl 5-phosphate + NADPH + H+ <=> LysW-L-glutamate 5-semialdehyde + NADP+ + Orthophosphate (R10931, EC 1.2.1.106). Catalysed by [amino group carrier protein]-6-phospho-L-2-aminoadipate/5-phospho-L-glutamate reductase: Chy400_0360.
4. LysW-L-glutamate 5-semialdehyde => LysW-L-ornithine. LysW-L-glutamate 5-semialdehyde + L-Glutamate <=> LysW-L-ornithine + 2-Oxoglutarate (R10932, EC 2.6.1.-). Catalysed by [amino-group carrier protein]-gamma-(L-lysyl/L-ornithyl)-L-glutamate aminotransferase: Chy400_3943.
5. LysW-L-ornithine => L-Ornithine. LysW-L-ornithine + H2O <=> L-Ornithine + alpha-Aminoadipate carrier protein LysW (R10933, EC 3.5.1.132). Catalysed by [amino group carrier protein]-lysine/ornithine hydrolase: Chy400_1317.

Further reactions
N-Acetyl-L-citrulline => L-Citrulline. N-Acetyl-L-citrulline + H2O <=> Acetate + L-Citrulline (R09107, EC 3.5.1.16). Catalysed by acetylornithine deacetylase: Chy400_2846.
L-Arginine => L-Ornithine + Urea. L-Arginine + H2O <=> L-Ornithine + Urea (R00551, EC 3.5.3.1). Catalysed by arginase: Chy400_3178.
L-Glutamate <=> Ammonia. L-Glutamate + NAD+ + H2O <=> 2-Oxoglutarate + Ammonia + NADH + H+ (R00243, EC 1.4.1.3). Catalysed by glutamate dehydrogenase (NAD(P)+): Chy400_1839, Chy400_2231.
L-Glutamate <=> Ammonia. L-Glutamate + NADP+ + H2O <=> 2-Oxoglutarate + Ammonia + NADPH + H+ (R00248, EC 1.4.1.3). Catalysed by glutamate dehydrogenase (NAD(P)+): Chy400_1839, Chy400_2231.
L-Glutamine => Ammonia. L-Glutamine + H2O <=> L-Glutamate + Ammonia (R00256, EC 3.5.1.2, 6.3.5.5). Catalysed by carbamoyl-phosphate synthase large subunit: Chy400_1918; carbamoyl-phosphate synthase small subunit: Chy400_0938; phosphoribosylformylglycinamidine synthase subunit PurQ / glutaminase: Chy400_0807.
2-Oxoglutarate => L-Glutamate. L-Aspartate + 2-Oxoglutarate <=> Oxaloacetate + L-Glutamate (R00355, EC 2.6.1.1). Catalysed by aspartate aminotransferase: Chy400_2542.

Compounds on the reference map, across all species
CO2; Ammonia; L-Glutamate; 2-Oxoglutarate; L-Aspartate; L-Arginine; L-Glutamine; L-Ornithine; Urea; Fumarate; Carbamoyl phosphate; HCO3-; L-Citrulline; N-Acetylornithine; N-Acetyl-L-glutamate; Urea-1-carboxylate; N-Acetyl-L-glutamate 5-semialdehyde; N-(L-Arginino)succinate; N-Acetyl-L-glutamate 5-phosphate; N-Acetyl-L-citrulline; LysW-L-glutamate; LysW-L-glutamyl 5-phosphate; LysW-L-glutamate 5-semialdehyde; LysW-L-ornithine

Name of this pathway: Arginine biosynthesis - Chloroflexus aurantiacus Y-400-fl
KEGG pathway chl00220
Class: Metabolism > Amino acid metabolism

Modules complete in this genome
Ornithine biosynthesis, glutamate => ornithine (M00028)
Arginine biosynthesis, ornithine => arginine (M00844)

Related pathways
Citrate cycle (TCA cycle); Pyrimidine metabolism; Alanine, aspartate and glutamate metabolism; Arginine and proline metabolism; D-Amino acid metabolism; Nitrogen metabolism
